beta-Alanine metabolism in Acinetobacter baumannii strain 470.1288
Subsystem of iCN718 strain model 470.1288, a genome-scale metabolic model of Acinetobacter baumannii strain 470.1288. It holds 5 reactions and 7 genes.

1. Beta-Aminopropion aldehyde NAD+ oxidoreductase (BAMPPALDOX)
   Beta-Aminopropion aldehyde + H2O + NAD+ → Beta-Alanine + 2 H+ + NADH  (cytosol)
   Genes: ABAYE1028 or ABAYE1460 or ABAYE2333 or ABAYE2837

2. B alanine pyruvate aminotransferase (APATr), EC 2.6.1.18
   Beta-Alanine + Pyruvate ⇌ L-Alanine + Malonate semialdehyde  (cytosol)
   Genes: ABAYE1295

3. ALAB
   2-Oxoglutarate + Beta-Alanine ⇌ L-Glutamate + All-trans-Octaprenyl diphosphate  (cytosol)

4. Aspartate 1-decarboxylase (ASP1DC), EC 4.1.1.11, 4.1.1.15
   L-Aspartate + H+ → Beta-Alanine + CO2  (cytosol)
   Genes: ABAYE2984

5. CAO
   1 3 Diaminopropane + O2 ⇌ 3 Aminopropanal + Hydrogen peroxide + Ammonium  (cytosol)
   Genes: tynA [ABAYE1710]

Genes: ABAYE1028, ABAYE1460, ABAYE2333, ABAYE2837, ABAYE1295, ABAYE2984, tynA